One subsystem of YH_bin_26_pep (JianfengLiu1/Biohydrogen_GEMs_iMeta), a genome-scale metabolic model of an organism or community that the file does not name: 5 reactions and 3 genes.
The model file names no subsystems; reactions are grouped by the subsystem or pathway that their identifiers have in BiGG, VMH, KEGG or MetaCyc, so a group may be only a fragment of its pathway.

reaction | equation | compartment | EC | gene rule | PMID
Acetoacetyl-CoA:acetate CoA-transferase | Acetoacetate + ATP + CoA → Acetoacetyl-CoA + AMP + Diphosphate | cytosol | 6.2.1.16 | YH_bin_26_GM000912 | -
Acetyl-CoA synthase (propionate) | ATP + CoA + Propionate (n-C3:0) → AMP + Propanoyl-CoA + Diphosphate | cytosol | 6.2.1.17 | YH_bin_26_GM002261 | -
PACPT_1 | CoA + Propionyladenylate ⇌ AMP + Propanoyl-CoA | cytosol | - | YH_bin_26_GM001246 | -
APAT_1 | ATP + Propionate (n-C3:0) ⇌ Propionyladenylate + Diphosphate | cytosol | - | YH_bin_26_GM001246 | -
(S)-Methylmalonate semialdehyde:NAD+ oxidoreductase (CoA-propanoylating) | CoA + (S)-Methylmalonate semialdehyde + NAD+ → CO2 + NADH + Propanoyl-CoA | cytosol | 1.2.1.27 | - | -

Subsystem: Propanoate metabolism